Cardiolipin Biosynthesis CL(11:0/11:0/19:0/i-24:0) (SMP0182652, PW184344)

Organism: Homo sapiens
Category: Metabolite Pathway / Metabolic

Summary
Cardiolipin (CL) is an important component of the inner mitochondrial membrane where it constitutes about 20% of the total lipid composition. It is essential for the optimal function of numerous enzymes that are involved in mitochondrial energy metabolism (Wikipedia). Cardiolipin biosynthesis occurs mainly in the mitochondria, but there also exists an alternative synthesis route for CDP-diacylglycerol that takes place in the endoplasmic reticulum. This second route may supplement this pathway. All membrane-localized enzymes are coloured dark green in the image. First, dihydroxyacetone phosphate (or glycerone phosphate) from glycolysis is used by the cytosolic enzyme glycerol-3-phosphate dehydrogenase [NAD(+)] to synthesize sn-glycerol 3-phosphate. Second, the mitochondrial outer membrane enzyme glycerol-3-phosphate acyltransferase esterifies an acyl-group to the sn-1 position of sn-glycerol 3-phosphate to form 1-acyl-sn-glycerol 3-phosphate (lysophosphatidic acid or LPA). Third, the enzyme 1-acyl-sn-glycerol-3-phosphate acyltransferase converts LPA into phosphatidic acid (PA or 1,2-diacyl-sn-glycerol 3-phosphate) by esterifying an acyl-group to the sn-2 position of the glycerol backbone. PA is then transferred to the inner mitochondrial membrane to continue cardiolipin synthesis. Fourth, magnesium-dependent phosphatidate cytidylyltransferase catalyzes the conversion of PA into CDP-diacylglycerol. Fifth, CDP-diacylglycerol--glycerol-3-phosphate 3-phosphatidyltransferase synthesizes phosphatidylglycerophosphate (PGP). Sixth, phosphatidylglycerophosphatase and protein-tyrosine phosphatase dephosphorylates PGP to form phosphatidylglycerol (PG). Last, cardiolipin synthase catalyzes the synthesis of cardiolipin by transferring a phosphatidyl group from a second CDP-diacylglycerol to PG. It requires a divalent metal cation cofactor.

References
PMID 16678169, PMID 21173190, PMID 22409430, PMID 18238778, PMID 16460752, PMID 24549054, PMID 7772607, PMID 14702039, PMID 17974005